One subsystem of Model Exported from COBRA Toolbox (emilpaulitz/PCM), a genome-scale metabolic model of an organism or community that the file does not name: 20 reactions and 3 genes.

1. (1R)-hydroxy-(2R)-glutathionyl-1,2-dihydronaphthalene glutathione-lyase (epoxide-forming)
   Glutathione + H+, proton + (1R,2S)-Naphthalene 1,2-oxide => (1R)-Hydroxy-(2R)-glutathionyl-1,2-dihydronaphthalene  (chloroplast)
   Genes: ATBur_0_3G50270
   Note: Imported from aragem model, gpr from Uniprot

2. (1R)-glutathionyl-(2R)-hydroxy-1,2-dihydronaphthalene glutathione-lyase (epoxide-forming)
   Glutathione + H+, proton + (1S,2R)-Naphthalene 1,2-oxide => (1R)-Glutathionyl-(2R)-hydroxy-1,2-dihydronaphthalene  (chloroplast)
   Genes: ATBur_0_3G50270
   Note: Imported from aragem model, gpr from Uniprot

3. (1S)-hydroxy-(2S)-glutathionyl-1,2-dihydronaphthalene glutathione-lyase (epoxide-forming)
   Glutathione + H+, proton + (1S,2R)-Naphthalene 1,2-oxide => (1S)-Hydroxy-(2S)-glutathionyl-1,2-dihydronaphthalene  (chloroplast)
   Genes: ATBur_0_3G50270
   Note: Imported from aragem model, gpr from Uniprot

4. 1-nitro-7-hydroxy-8-glutathionyl-7,8-dihydronaphthalene glutathione-lyase (epoxide-forming)
   Glutathione + H+, proton + 1-Nitronaphthalene-7,8-oxide => 1-Nitro-7-hydroxy-8-glutathionyl-7,8-dihydronaphthalene  (chloroplast)
   Genes: ATBur_0_3G50270
   Note: Imported from aragem model, gpr from Uniprot

5. 1-nitro-7-glutathionyl-8-hydroxy-7,8-dihydronaphthalene glutathione-lyase (epoxide-forming)
   Glutathione + H+, proton + 1-Nitronaphthalene-7,8-oxide => 1-Nitro-7-glutathionyl-8-hydroxy-7,8-dihydronaphthalene  (chloroplast)
   Genes: ATBur_0_3G50270
   Note: Imported from aragem model, gpr from Uniprot

6. 1-nitro-5-hydroxy-6-glutathionyl-5,6-dihydronaphthalene glutathione-lyase (epoxide-forming)
   Glutathione + H+, proton + 1-Nitronaphthalene-5,6-oxide => 1-Nitro-5-hydroxy-6-glutathionyl-5,6-dihydronaphthalene  (chloroplast)
   Genes: ATBur_0_3G50270
   Note: Imported from aragem model, gpr from Uniprot

7. 1-nitro-5-glutathionyl-6-hydroxy-5,6-dihydronaphthalene glutathione-lyase (epoxide-forming)
   Glutathione + H+, proton + 1-Nitronaphthalene-5,6-oxide => 1-Nitro-5-glutathionyl-6-hydroxy-5,6-dihydronaphthalene  (chloroplast)
   Genes: ATBur_0_3G50270
   Note: Imported from aragem model, gpr from Uniprot

8. 3,4-dihydro-3-hydroxy-4-S-glutathionyl bromobenzene glutathione-lyase (epoxide-forming)
   Glutathione + H+, proton + Bromobenzene-3,4-oxide => 3,4-Dihydro-3-hydroxy-4-S-glutathionyl bromobenzene  (chloroplast)
   Genes: ATBur_0_3G50270
   Note: Imported from aragem model, gpr from Uniprot

9. 2,3-dihydro-2-S-glutathionyl-3-hydroxy bromobenzene glutathione-lyase (epoxide-forming)
   Glutathione + H+, proton + Bromobenzene-2,3-oxide => 2,3-Dihydro-2-S-glutathionyl-3-hydroxy bromobenzene  (chloroplast)
   Genes: ATBur_0_3G50270
   Note: Imported from aragem model, gpr from Uniprot

10. 4,5-dihydro-4-hydroxy-5-S-glutathionyl-benzo[a]pyrene glutathione-lyase (epoxide-forming)
   Glutathione + H+, proton + Benzo[a]pyrene-4,5-oxide => 4,5-Dihydro-4-hydroxy-5-S-glutathionyl-benzo[a]pyrene  (chloroplast)
   Genes: ATBur_0_3G50270
   Note: Imported from aragem model, gpr from Uniprot

11. S-(2,2-dichloro-1-hydroxy)ethyl-glutathione 2,2-dichloroacetaldehyde-lyase (glutathione-forming)
   Glutathione + H+, proton + 2,2-Dichloroacetaldehyde => S-(2,2-Dichloro-1-hydroxy)ethyl glutathione  (chloroplast)
   Genes: ATBur_0_3G50270
   Note: Imported from aragem model, gpr from Uniprot

12. 1,1-dichloroethylene-epoxide:glutathione S-(chloroepoxyethyl)transferase [2-(S-glutathionyl)acetyl-chloride-forming]
   Glutathione + H+, proton + 1,1-Dichloroethylene epoxide => Hydrochloric acid + 2-(S-Glutathionyl)acetyl chloride  (chloroplast)
   Genes: ATBur_0_3G50270
   Note: Imported from aragem model, gpr from Uniprot

13. 2-(S-glutathionyl)acetyl-chloride:glutathione 2-(S-glutathionyl)acetyltransferase
   Glutathione + H+, proton + 2-(S-Glutathionyl)acetyl chloride => Hydrochloric acid + 2-(S-Glutathionyl)acetyl glutathione  (chloroplast)
   Genes: ATBur_0_3G50270
   Note: Imported from aragem model, gpr from Uniprot

14. chloroacetyl-chloride:glutathione S-chloroacetyltransferase
   Glutathione + H+, proton + Chloroacetyl chloride => Hydrochloric acid + S-(2-Chloroacetyl)glutathione  (chloroplast)
   Genes: ATBur_0_3G50270
   Note: Imported from aragem model, gpr from Uniprot

15. trichloroethene:glutathione S-(1,2-dichlorovinyl)transferase
   Glutathione + H+, proton + Trichloroethene => Hydrochloric acid + S-(1,2-Dichlorovinyl)glutathione  (chloroplast)
   Genes: ATBur_0_3G50270
   Note: Imported from aragem model, gpr from Uniprot

16. 1,2-dibromoethane,NADPH:oxygen oxidoreductase (RH-hydroxylating or -epoxidizing)
   NADPH + O2, oxygen + H+, proton + 1,2-Dibromoethane => H2O, water + NADP+ + Hydrobromic acid + 2-Bromoacetaldehyde  (chloroplast)
   Genes: ATBur_0_2G25850
   Note: Imported from aragem model, gpr from Uniprot

17. 2-bromoacetaldehyde:glutathione S-(formylmethyl)transferase
   Glutathione + H+, proton + 2-Bromoacetaldehyde => Hydrobromic acid + S-(Formylmethyl)glutathione  (chloroplast)
   Genes: ATBur_0_3G50270
   Note: Imported from aragem model, gpr from Uniprot

18. 1,2-dibromoethane,NADPH:oxygen oxidoreductase (RH-hydroxylating or -epoxidizing)
   NADPH + O2, oxygen + H+, proton + 1,2-Dibromoethane => H2O, water + NADP+ + Hydrobromic acid + 2-Bromoacetaldehyde  (chloroplast)
   Genes: ATBur_0_3G48430
   Note: Imported from aragem model, gpr from Uniprot

19. 1,2-dibromoethane:glutathione ethylenetransferase (episulfonium-forming)
   Glutathione + H+, proton + 1,2-Dibromoethane => 2 Hydrobromic acid + Glutathione episulfonium ion  (chloroplast)
   Genes: ATBur_0_3G50270
   Note: Imported from aragem model, gpr from Uniprot

20. glutathione-S-transferase
   Glutathione + H+, proton + Aflatoxin B1-exo-8,9-epoxide => Aflatoxin B1exo-8,9-epoxide-GSH  (chloroplast)
   Genes: ATBur_0_3G50270
   Note: Imported from aragem model, gpr from Uniprot

Subsystem: Metabolism of xenobiotics by cytochrome P450